Inorganic Ion Transport and Metabolism in an organism or community that the file does not name
Subsystem of ModelinRefCondition_3pg (SystemsBioinformatics/cbmpy), a genome-scale metabolic model of an organism or community that the file does not name. It holds 11 reactions.
The model file names no subsystems; reactions are grouped by the subsystem or pathway that their identifiers have in BiGG, VMH, KEGG or MetaCyc, so a group may be only a fragment of its pathway.

- ATP [cytosol] + H2O [cytosol] + Fe2+ [periplasm] -> ADP [cytosol] + H+ [cytosol] + Phosphate [cytosol] + Fe2+ [cytosol]. iron (II) transport via ABC system (periplasm), no gene assigned.
- ATP [cytosol] + H2O [cytosol] + Co2+ [cytosol] -> ADP [cytosol] + H+ [cytosol] + Phosphate [cytosol] + Co2+ [periplasm]. Cobalt (Co+2) ABC transporter (periplasm), no gene assigned.
- ATP [cytosol] + H2O [cytosol] + Sulfate [periplasm] -> ADP [cytosol] + H+ [cytosol] + Phosphate [cytosol] + Sulfate [cytosol]. sulfate transport via ABC system (periplasm) (EC 3.6.3.25), no gene assigned.
- H+ [periplasm] + Sodium [cytosol] <-> H+ [cytosol] + Sodium [periplasm]. sodium transport out via proton antiport (cytoplasm to periplasm), no gene assigned.
- ATP [cytosol] + H2O [cytosol] + Phosphate [periplasm] -> ADP [cytosol] + H+ [cytosol] + 2 Phosphate [cytosol]. phosphate transport via ABC system (uptake, periplasm) (EC 3.6.3.27), no gene assigned.
- H+ [periplasm] + Ammonium [periplasm] -> H+ [cytosol] + Ammonium [cytosol]. ammonia ireversible transport (periplasm), no gene assigned.
- H+ [periplasm] + Calcium [cytosol] -> H+ [cytosol] + Calcium [periplasm]. calcium (Ca+2) transport out via proton antiport (periplasm), no gene assigned.
- ATP [cytosol] + H2O [cytosol] + magnesium [periplasm] -> ADP [cytosol] + H+ [cytosol] + Phosphate [cytosol] + magnesium [cytosol]. magnesium (+2) transport in via P-type Atpase, no gene assigned.
- ATP [cytosol] + H2O [cytosol] + Molybdate [periplasm] -> ADP [cytosol] + H+ [cytosol] + Phosphate [cytosol] + Molybdate [cytosol]. molybdate transport via ABC system (periplasm) (EC 3.6.3.29), no gene assigned.
- ATP [cytosol] + H2O [cytosol] + Zinc [cytosol] -> ADP [cytosol] + H+ [cytosol] + Phosphate [cytosol] + Zinc [periplasm]. Zinc (Zn+2) ABC transporter (periplasm) (EC 3.6.3.5), no gene assigned.
- ATP [cytosol] + H2O [cytosol] + Zinc [periplasm] -> ADP [cytosol] + H+ [cytosol] + Phosphate [cytosol] + Zinc [cytosol]. zinc (Zn+2) transport via ABC system (periplasm) (EC 3.6.3.5), no gene assigned.